Pathway: Mismatch repair - Escherichia coli B REL606
KEGG pathway ebr03430
Organism: Escherichia coli B REL606 (Prokaryotes > Bacteria > Enterobacteria > Escherichia)
Derived from the reference map by orthology, which does not show that the pathway is active here.
Class: Genetic Information Processing > Replication and repair

## Genes
- mutS (ECB_02583): DNA mismatch repair protein [K03555]
- mutL (ECB_04037): DNA mismatch repair protein [K03572]
- mutH (ECB_02679): DNA mismatch repair protein [K03573]
- uvrD (ECB_03689): DNA-dependent ATPase I and helicase II [K03657; EC 5.6.2.4]
- sbcB (ECB_01914): exonuclease I [K01141; EC 3.1.11.1]
- xseA (ECB_02401): exodeoxyribonuclease VII large subunit [K03601; EC 3.1.11.6]
- xseB (ECB_00370): exodeoxyribonuclease VII small subunit [K03602; EC 3.1.11.6]
- exoX (ECB_01815): exodeoxyribonuclease X [K10857; EC 3.1.11.-]
- recJ (ECB_02724): ssDNA exonuclease, 5' -> 3'-specific [K07462; EC 3.1.-.-]
- ECB_03522: Single-strand binding protein (SSB) (Helix-destabilizing protein) [K03111]
- ssb (ECB_03931): single-strand DNA-binding protein [K03111]
- dnaE (ECB_00182): DNA polymerase III subunit alpha [K02337; EC 2.7.7.7]
- dnaN (ECB_03584): DNA polymerase III subunit beta [K02338; EC 2.7.7.7]
- dnaX (ECB_00421): DNA polymerase III subunits gamma and tau [K02343; EC 2.7.7.7]
- holA (ECB_00609): DNA polymerase III subunit delta [K02340; EC 2.7.7.7]
- holB (ECB_01095): DNA polymerase III subunit delta' [K02341; EC 2.7.7.7]
- dnaQ (ECB_00208): DNA polymerase III subunit epsilon [K02342; EC 2.7.7.7]
- holE (ECB_01813): DNA polymerase III, theta subunit [K02345; EC 2.7.7.7]
- holC (ECB_04125): DNA polymerase III subunit chi [K02339; EC 2.7.7.7]
- holD (ECB_04247): DNA polymerase III subunit psi [K02344; EC 2.7.7.7]
- ligA (ECB_02311): NAD-dependent DNA ligase LigA [K01972; EC 6.5.1.2]
- yicF (ECB_03504): NAD-dependent DNA ligase LigB [K01972; EC 6.5.1.2]
- ECB_00824: retron EC67 DNA adenine methylase-like protein [K06223; EC 2.1.1.72]
- dam (ECB_03239): DNA adenine methylase [K06223; EC 2.1.1.72]
